Carbon metabolism - Termitidicoccus mucosus
KEGG pathway tmv01200
Organism: Termitidicoccus mucosus (Prokaryotes > Bacteria > Verrucomicrobiota > Termitidicoccus)
Derived from the reference map by orthology, which does not show that the pathway is active here.
Class: Pathway map

## Pentose phosphate pathway (Pentose phosphate cycle) (module M00004, complete in this genome)
Step 1: beta-D-Glucose 6-phosphate => D-Glucono-1,5-lactone 6-phosphate. beta-D-Glucose 6-phosphate + NADP+ <=> D-Glucono-1,5-lactone 6-phosphate + NADPH + H+ (R02736, EC 1.1.1.363, 1.1.1.49). Catalysed by glucose-6-phosphate 1-dehydrogenase: zwf (OH491_26350). Alternatively: beta-D-Glucose 6-phosphate + NAD+ <=> D-Glucono-1,5-lactone 6-phosphate + NADH + H+ (R10907, EC 1.1.1.363). Catalysed by glucose-6-phosphate 1-dehydrogenase: zwf.
Step 2: D-Glucono-1,5-lactone 6-phosphate => 6-Phospho-D-gluconate. D-Glucono-1,5-lactone 6-phosphate + H2O <=> 6-Phospho-D-gluconate (R02035, EC 3.1.1.31). Catalysed by 6-phosphogluconolactonase: OH491_14170, OH491_22255.
Step 3: 6-Phospho-D-gluconate => D-Ribulose 5-phosphate. 6-Phospho-D-gluconate + NADP+ <=> D-Ribulose 5-phosphate + CO2 + NADPH + H+ (R01528, EC 1.1.1.44). Catalysed by 6-phosphogluconate dehydrogenase: gndA (OH491_19985). Alternatively: 6-Phospho-D-gluconate + NAD+ <=> D-Ribulose 5-phosphate + CO2 + NADH + H+ (R10221, EC 1.1.1.343). Catalysed by 6-phosphogluconate dehydrogenase: gndA.
Step 4: D-Ribulose 5-phosphate <=> D-Xylulose 5-phosphate (R01529, EC 5.1.3.1). Catalysed by ribulose-phosphate 3-epimerase: rpe (OH491_09235).
Step 5: From the product of step 3: D-Ribulose 5-phosphate <=> D-Ribose 5-phosphate. D-Ribose 5-phosphate <=> D-Ribulose 5-phosphate (R01056, EC 5.3.1.6). Catalysed by ribose 5-phosphate isomerase B: rpiB (OH491_09130), OH491_17945.
Step 6: D-Ribose 5-phosphate + D-Xylulose 5-phosphate <=> Sedoheptulose 7-phosphate + D-Glyceraldehyde 3-phosphate. Sedoheptulose 7-phosphate + D-Glyceraldehyde 3-phosphate <=> D-Ribose 5-phosphate + D-Xylulose 5-phosphate (R01641, EC 2.2.1.1). Catalysed by transketolase: tkt (OH491_05505), OH491_20110, OH491_20115.
Step 7: Sedoheptulose 7-phosphate + D-Glyceraldehyde 3-phosphate <=> D-Erythrose 4-phosphate + D-Fructose 6-phosphate (R08575, EC 2.2.1.2). Catalysed by transaldolase: tal (OH491_21140).
Step 8: D-Erythrose 4-phosphate + D-Xylulose 5-phosphate <=> D-Fructose 6-phosphate + D-Glyceraldehyde 3-phosphate. D-Fructose 6-phosphate + D-Glyceraldehyde 3-phosphate <=> D-Erythrose 4-phosphate + D-Xylulose 5-phosphate (R01067, EC 2.2.1.1). Catalysed by transketolase: tkt, OH491_20110, OH491_20115.
Step 9: D-Fructose 6-phosphate <=> alpha-D-Glucose 6-phosphate. alpha-D-Glucose 6-phosphate <=> D-Fructose 6-phosphate (R13199, EC 5.3.1.9). Catalysed by glucose-6-phosphate isomerase: OH491_02790; glucose-6-phosphate isomerase, archaeal: OH491_18025, OH491_18045.
Step 10: alpha-D-Glucose 6-phosphate <=> beta-D-Glucose 6-phosphate (R02739, EC 5.3.1.9). Catalysed by glucose-6-phosphate isomerase: OH491_02790; glucose-6-phosphate isomerase, archaeal: OH491_18025, OH491_18045.

## Glycolysis (Embden-Meyerhof pathway), glucose => pyruvate (module M00001, complete in this genome)
Step 1: alpha-D-Glucose => alpha-D-Glucose 6-phosphate. ATP + alpha-D-Glucose <=> ADP + alpha-D-Glucose 6-phosphate (R01786, EC 2.7.1.2). Catalysed by glucokinase: OH491_08965, OH491_17320. Alternatively: Polyphosphate + alpha-D-Glucose <=> Polyphosphate + alpha-D-Glucose 6-phosphate (R02189, EC 2.7.1.63). Catalysed by polyphosphate glucokinase: OH491_21700.
Step 2: alpha-D-Glucose 6-phosphate <=> D-Fructose 6-phosphate. Reaction R13199 (OH491_02790, OH491_18025, OH491_18045), as in step 9 of module M00004.
Step 3: D-Fructose 6-phosphate => D-Fructose 1,6-bisphosphate. ATP + D-Fructose 6-phosphate <=> ADP + D-Fructose 1,6-bisphosphate (R00756, EC 2.7.1.11). Catalysed by ATP-dependent phosphofructokinase / diphosphate-dependent phosphofructokinase: OH491_14090.
Step 4: D-Fructose 1,6-bisphosphate <=> Glycerone phosphate + D-Glyceraldehyde 3-phosphate (R01068, EC 4.1.2.13). Catalysed by fructose-bisphosphate aldolase, class II: OH491_22015.
Step 5: Glycerone phosphate <=> D-Glyceraldehyde 3-phosphate. D-Glyceraldehyde 3-phosphate <=> Glycerone phosphate (R01015, EC 5.3.1.1). Catalysed by triosephosphate isomerase (TIM): tpiA (OH491_09150).
Step 6: D-Glyceraldehyde 3-phosphate <=> 3-Phospho-D-glyceroyl phosphate. D-Glyceraldehyde 3-phosphate + Orthophosphate + NAD+ <=> 3-Phospho-D-glyceroyl phosphate + NADH + H+ (R01061, EC 1.2.1.12). Catalysed by glyceraldehyde 3-phosphate dehydrogenase (phosphorylating): gap (OH491_09160).
Step 7: 3-Phospho-D-glyceroyl phosphate <=> 3-Phospho-D-glycerate. ATP + 3-Phospho-D-glycerate <=> ADP + 3-Phospho-D-glyceroyl phosphate (R01512, EC 2.7.2.3). Catalysed by phosphoglycerate kinase: OH491_09155.
Step 8: 3-Phospho-D-glycerate <=> 2-Phospho-D-glycerate. 2-Phospho-D-glycerate <=> 3-Phospho-D-glycerate (R01518, EC 5.4.2.12). Catalysed by 2,3-bisphosphoglycerate-independent phosphoglycerate mutase: gpmI (OH491_13110).
Step 9: 2-Phospho-D-glycerate <=> Phosphoenolpyruvate. 2-Phospho-D-glycerate <=> Phosphoenolpyruvate + H2O (R00658, EC 4.2.1.11). Catalysed by enolase 1/2/3: eno (OH491_13795), eno (OH491_19030).
Step 10: Phosphoenolpyruvate => Pyruvate. ATP + Pyruvate <=> ADP + Phosphoenolpyruvate (R00200, EC 2.7.1.40). Catalysed by pyruvate kinase: pyk (OH491_08215).

## Citrate cycle, second carbon oxidation, 2-oxoglutarate => oxaloacetate (module M00011, complete in this genome)
Step 1: 2-Oxoglutarate + Enzyme N6-(lipoyl)lysine => [Dihydrolipoyllysine-residue succinyltransferase] S-succinyldihydrolipoyllysine. 2-Oxoglutarate + Thiamin diphosphate <=> 3-Carboxy-1-hydroxypropyl-ThPP + CO2 (R00621, EC 1.2.4.2). Catalysed by 2-oxoglutarate dehydrogenase E1 component: OH491_10730. Then: 3-Carboxy-1-hydroxypropyl-ThPP + Enzyme N6-(lipoyl)lysine <=> [Dihydrolipoyllysine-residue succinyltransferase] S-succinyldihydrolipoyllysine + Thiamin diphosphate (R03316, EC 1.2.4.2). Catalysed by 2-oxoglutarate dehydrogenase E1 component: OH491_10730. Alternatively: 2-Oxoglutarate + Enzyme N6-(lipoyl)lysine <=> [Dihydrolipoyllysine-residue succinyltransferase] S-succinyldihydrolipoyllysine + CO2 (R01700, EC 1.2.4.2). Catalysed by 2-oxoglutarate dehydrogenase E1 component: OH491_10730.
Step 2: [Dihydrolipoyllysine-residue succinyltransferase] S-succinyldihydrolipoyllysine => Succinyl-CoA + Enzyme N6-(dihydrolipoyl)lysine. Succinyl-CoA + Enzyme N6-(dihydrolipoyl)lysine <=> CoA + [Dihydrolipoyllysine-residue succinyltransferase] S-succinyldihydrolipoyllysine (R02570, EC 2.3.1.61). Catalysed by 2-oxoglutarate dehydrogenase E2 component (dihydrolipoamide succinyltransferase): odhB (OH491_10735).
Step 3: Enzyme N6-(dihydrolipoyl)lysine => Enzyme N6-(lipoyl)lysine. Enzyme N6-(dihydrolipoyl)lysine + NAD+ <=> Enzyme N6-(lipoyl)lysine + NADH + H+ (R07618, EC 1.8.1.4). Catalysed by dihydrolipoyl dehydrogenase: lpdA (OH491_09585), lpdA (OH491_10740).
Step 4: Succinyl-CoA <=> Succinate. ATP + Succinate + CoA <=> ADP + Orthophosphate + Succinyl-CoA (R00405, EC 6.2.1.5). Catalysed by succinyl-CoA synthetase alpha subunit: sucD (OH491_22465); succinyl-CoA synthetase beta subunit: sucC (OH491_22475).
Step 5: Succinate <=> Fumarate. Quinone + Succinate <=> Hydroquinone + Fumarate (R02164, EC 1.3.5.1). Catalysed by succinate dehydrogenase flavoprotein subunit: OH491_14310; succinate dehydrogenase iron-sulfur subunit: OH491_14315; succinate dehydrogenase cytochrome b subunit: OH491_14305.
Step 6: Fumarate <=> (S)-Malate. (S)-Malate <=> Fumarate + H2O (R01082, EC 4.2.1.2). Catalysed by fumarate hydratase, class I: OH491_03585; fumarate hydratase, class II: OH491_19945.
Step 7: (S)-Malate <=> Oxaloacetate. (S)-Malate + NAD+ <=> Oxaloacetate + NADH + H+ (R00342, EC 1.1.1.37). Catalysed by malate dehydrogenase: OH491_08670.

## Glycine cleavage system (module M00621, complete in this genome)
Step 1: Glycine + Lipoylprotein <=> [Protein]-S8-aminomethyldihydrolipoyllysine + CO2 (R03425, EC 1.4.4.2). Catalysed by glycine cleavage system P protein (glycine dehydrogenase): gcvP (OH491_06975).
Step 2: [Protein]-S8-aminomethyldihydrolipoyllysine + Tetrahydrofolate <=> Dihydrolipoylprotein + 5,10-Methylenetetrahydrofolate + Ammonia (R04125, EC 2.1.2.10). Catalysed by glycine cleavage system T protein (aminomethyltransferase): gcvT (OH491_23445).
Step 3: Dihydrolipoylprotein => Lipoylprotein. Dihydrolipoylprotein + NAD+ <=> Lipoylprotein + NADH + H+ (R03815, EC 1.8.1.4). Catalysed by dihydrolipoyl dehydrogenase: lpdA.
Step 4: From the substrate of step 2: Glycine + Tetrahydrofolate => Ammonia + 5,10-Methylenetetrahydrofolate. Glycine + Tetrahydrofolate + NAD+ <=> 5,10-Methylenetetrahydrofolate + Ammonia + CO2 + NADH + H+ (R01221, EC 1.4.1.27). Catalysed by glycine cleavage system P protein (glycine dehydrogenase): gcvP; dihydrolipoyl dehydrogenase: lpdA; glycine cleavage system T protein (aminomethyltransferase): gcvT; glycine cleavage system H protein: gcvH (OH491_23450).

## Pyruvate oxidation, pyruvate => acetyl-CoA (module M00307, complete in this genome)
Step 1: Pyruvate + Thiamin diphosphate => 2-(alpha-Hydroxyethyl)thiamine diphosphate. Pyruvate + Thiamin diphosphate <=> 2-(alpha-Hydroxyethyl)thiamine diphosphate + CO2 (R00014, EC 1.2.4.1). Catalysed by pyruvate dehydrogenase E1 component subunit alpha: pdhA (OH491_21920); pyruvate dehydrogenase E1 component subunit beta: OH491_21915.
Step 2: 2-(alpha-Hydroxyethyl)thiamine diphosphate + Enzyme N6-(lipoyl)lysine <=> [Dihydrolipoyllysine-residue acetyltransferase] S-acetyldihydrolipoyllysine + Thiamin diphosphate (R03270, EC 1.2.4.1). Catalysed by pyruvate dehydrogenase E1 component subunit alpha: pdhA; pyruvate dehydrogenase E1 component subunit beta: OH491_21915.
Step 3: [Dihydrolipoyllysine-residue acetyltransferase] S-acetyldihydrolipoyllysine => Acetyl-CoA + Enzyme N6-(dihydrolipoyl)lysine. Acetyl-CoA + Enzyme N6-(dihydrolipoyl)lysine <=> CoA + [Dihydrolipoyllysine-residue acetyltransferase] S-acetyldihydrolipoyllysine (R02569, EC 2.3.1.12). Catalysed by pyruvate dehydrogenase E2 component (dihydrolipoyllysine-residue acetyltransferase): OH491_21910.
Alternative to steps 1-3: Pyruvate => Acetyl-CoA. Pyruvate + CoA + NAD+ <=> Acetyl-CoA + CO2 + NADH + H+ (R00209, EC 1.2.1.104). Catalysed by pyruvate dehydrogenase E1 component subunit alpha: pdhA; pyruvate dehydrogenase E1 component subunit beta: OH491_21915; dihydrolipoyl dehydrogenase: lpdA; pyruvate dehydrogenase E2 component (dihydrolipoyllysine-residue acetyltransferase): OH491_21910. Alternatively: 2 Reduced ferredoxin + Acetyl-CoA + CO2 + 2 H+ <=> 2 Oxidized ferredoxin + Pyruvate + CoA (R01196, EC 1.2.7.1). Catalysed by pyruvate-ferredoxin/flavodoxin oxidoreductase: nifJ (OH491_14995). Alternatively: Pyruvate + CoA + Oxidized flavodoxin <=> Acetyl-CoA + CO2 + Reduced flavodoxin (R10866, EC 1.2.8.1). Catalysed by pyruvate-ferredoxin/flavodoxin oxidoreductase: nifJ.
Step 4: Enzyme N6-(dihydrolipoyl)lysine => Enzyme N6-(lipoyl)lysine. Reaction R07618 (lpdA), as in step 3 of module M00011.

## Cysteine biosynthesis, serine => cysteine (module M00021, complete in this genome)
Step 1: L-Serine => O-Acetyl-L-serine. L-Serine + Acetyl-CoA <=> O-Acetyl-L-serine + CoA (R00586, EC 2.3.1.30). Catalysed by serine O-acetyltransferase: OH491_17970, OH491_20520.
Step 2: O-Acetyl-L-serine + Hydrogen sulfide => L-Cysteine. O-Acetyl-L-serine + Hydrogen sulfide <=> L-Cysteine + Acetate (R00897, EC 2.5.1.47). Catalysed by cysteine synthase: cysK (OH491_10605), cysK (OH491_10695).

## Phosphate acetyltransferase-acetate kinase pathway, acetyl-CoA => acetate (module M00579, complete in this genome)
Step 1: Acetyl-CoA <=> Acetyl phosphate. Acetyl-CoA + Orthophosphate <=> CoA + Acetyl phosphate (R00230, EC 2.3.1.8). Catalysed by phosphate acetyltransferase: OH491_21230; putative phosphotransacetylase: OH491_21275.
Step 2: Acetyl phosphate <=> Acetate. ATP + Acetate <=> ADP + Acetyl phosphate (R00315, EC 2.7.2.1). Catalysed by acetate kinase: OH491_21290.

## CAM (Crassulacean acid metabolism), light (module M00169, complete in this genome)
Step 1: (S)-Malate <=> Pyruvate + CO2. (S)-Malate + NADP+ <=> Pyruvate + CO2 + NADPH + H+ (R00216, EC 1.1.1.40). Catalysed by malate dehydrogenase (oxaloacetate-decarboxylating)(NADP+): OH491_06640.
Step 2: Pyruvate => Phosphoenolpyruvate. ATP + Pyruvate + Orthophosphate <=> AMP + Phosphoenolpyruvate + Diphosphate (R00206, EC 2.7.9.1). Catalysed by pyruvate, orthophosphate dikinase: ppdK (OH491_00475).

## Citrate cycle (TCA cycle, Krebs cycle) (module M00009, partly present)
Step 1: Acetyl-CoA + Oxaloacetate <=> Citrate. Citrate + CoA <=> Acetyl-CoA + H2O + Oxaloacetate (R00351, EC 2.3.3.1). Catalysed by citrate synthase: OH491_25790.
Step 2: Citrate => Isocitrate. Reaction R01325 then R01900 or R01324. No gene is listed for this step.
Step 3: Isocitrate => 2-Oxoglutarate. Isocitrate + NADP+ <=> Oxalosuccinate + NADPH + H+ (R01899, EC 1.1.1.42). Catalysed by isocitrate dehydrogenase: OH491_02895. Then: Oxalosuccinate <=> 2-Oxoglutarate + CO2 (R00268, EC 1.1.1.42). Catalysed by isocitrate dehydrogenase: OH491_02895. Alternatively: Isocitrate + NADP+ <=> 2-Oxoglutarate + CO2 + NADPH + H+ (R00267, EC 1.1.1.42). Catalysed by isocitrate dehydrogenase: OH491_02895.
Step 4: 2-Oxoglutarate + Enzyme N6-(lipoyl)lysine => [Dihydrolipoyllysine-residue succinyltransferase] S-succinyldihydrolipoyllysine. Reaction R00621 (OH491_10730), as in step 1 of module M00011. Then: Reaction R03316 (OH491_10730), as in step 1 of module M00011. Alternatively: Reaction R01700 (OH491_10730), as in step 1 of module M00011.
Step 5: [Dihydrolipoyllysine-residue succinyltransferase] S-succinyldihydrolipoyllysine => Succinyl-CoA + Enzyme N6-(dihydrolipoyl)lysine. Reaction R02570 (odhB), as in step 2 of module M00011.
Step 6: Enzyme N6-(dihydrolipoyl)lysine => Enzyme N6-(lipoyl)lysine. Reaction R07618 (lpdA), as in step 3 of module M00011.
Step 7: Succinyl-CoA <=> Succinate. Reaction R00405 (sucD, sucC), as in step 4 of module M00011.
Step 8: Succinate <=> Fumarate. Reaction R02164 (OH491_14310, OH491_14315, OH491_14305), as in step 5 of module M00011.
Step 9: Fumarate <=> (S)-Malate. Reaction R01082 (OH491_03585, OH491_19945), as in step 6 of module M00011.
Step 10: (S)-Malate <=> Oxaloacetate. Reaction R00342 (OH491_08670), as in step 7 of module M00011.

## Semi-phosphorylative Entner-Doudoroff pathway, gluconate => glycerate-3P (module M00308, partly present)
Step 1: D-Gluconic acid => 2-Dehydro-3-deoxy-D-gluconate. Reaction R01538. No gene is listed for this step.
Step 2: 2-Dehydro-3-deoxy-D-gluconate => 2-Dehydro-3-deoxy-6-phospho-D-gluconate. ATP + 2-Dehydro-3-deoxy-D-gluconate <=> ADP + 2-Dehydro-3-deoxy-6-phospho-D-gluconate (R01541, EC 2.7.1.45). Catalysed by 2-dehydro-3-deoxygluconokinase: OH491_00820, OH491_03390.
Step 3: 2-Dehydro-3-deoxy-6-phospho-D-gluconate <=> D-Glyceraldehyde 3-phosphate + Pyruvate (R05605, EC 4.1.2.14). Catalysed by 2-dehydro-3-deoxyphosphogluconate aldolase / (4S)-4-hydroxy-2-oxoglutarate aldolase: eda (OH491_03385), OH491_08520.
Step 4: D-Glyceraldehyde 3-phosphate <=> 3-Phospho-D-glyceroyl phosphate. Reaction R01061 (gap), as in step 6 of module M00001.
Step 5: 3-Phospho-D-glyceroyl phosphate <=> 3-Phospho-D-glycerate. Reaction R01512 (OH491_09155), as in step 7 of module M00001.

## Serine biosynthesis, glycerate-3P => serine (module M00020, partly present)
Step 1: 3-Phospho-D-glycerate => 3-Phosphonooxypyruvate. 3-Phospho-D-glycerate + NAD+ <=> 3-Phosphonooxypyruvate + NADH + H+ (R01513, EC 1.1.1.95). Catalysed by D-3-phosphoglycerate dehydrogenase / 2-oxoglutarate reductase: OH491_08690, serA (OH491_25785).
Step 2: 3-Phosphonooxypyruvate => O-Phospho-L-serine. Reaction R04173. No gene is listed for this step.
Step 3: O-Phospho-L-serine => L-Serine. O-Phospho-L-serine + H2O <=> L-Serine + Orthophosphate (R00582, EC 3.1.3.3). Catalysed by phosphoserine / homoserine phosphotransferase: thrH (OH491_00945).

## Propanoyl-CoA metabolism, propanoyl-CoA => succinyl-CoA (module M00741, partly present)
Step 1: Propanoyl-CoA => (S)-Methylmalonyl-CoA. Reaction R01859. No gene is listed for this step.
Step 2: (S)-Methylmalonyl-CoA => (R)-Methylmalonyl-CoA. (R)-Methylmalonyl-CoA <=> (S)-Methylmalonyl-CoA (R02765, EC 5.1.99.1). Catalysed by methylmalonyl-CoA/ethylmalonyl-CoA epimerase: mce (OH491_11330).
Step 3: (R)-Methylmalonyl-CoA <=> Succinyl-CoA (R00833, EC 5.4.99.2). Catalysed by methylmalonyl-CoA mutase: OH491_11335, scpA (OH491_11340).

## Further reactions
Acetyl-CoA => Malonyl-CoA. ATP + Acetyl-CoA + HCO3- <=> ADP + Orthophosphate + Malonyl-CoA (R00742, EC 6.4.1.2). Catalysed by acetyl-CoA carboxylase, biotin carboxylase subunit: accC (OH491_20610); acetyl-CoA carboxylase carboxyl transferase subunit alpha: OH491_05030; acetyl-CoA carboxylase carboxyl transferase subunit beta: accD (OH491_00775); acetyl-CoA carboxylase biotin carboxyl carrier protein: accB (OH491_20605).
3-Hydroxypropionyl-CoA => Propenoyl-CoA. 3-Hydroxypropionyl-CoA <=> Propenoyl-CoA + H2O (R03045, EC 4.2.1.116). Catalysed by 3-hydroxypropionyl-coenzyme A dehydratase: OH491_06285.
(2S)-Ethylmalonyl-CoA <=> (2R)-Ethylmalonyl-CoA (R09979, EC 5.1.99.1). Catalysed by methylmalonyl-CoA/ethylmalonyl-CoA epimerase: mce.
D-Erythrose 4-phosphate + Glycerone phosphate => Sedoheptulose 1,7-bisphosphate. Sedoheptulose 1,7-bisphosphate <=> Glycerone phosphate + D-Erythrose 4-phosphate (R01829, EC 4.1.2.13). Catalysed by fructose-bisphosphate aldolase, class II: OH491_22015.
Glycine => L-Serine. 5,10-Methylenetetrahydrofolate + Glycine + H2O <=> Tetrahydrofolate + L-Serine (R00945, EC 2.1.2.1). Catalysed by glycine hydroxymethyltransferase: OH491_05545.
Hydroxypyruvate => D-Glycerate. D-Glycerate + NAD+ <=> Hydroxypyruvate + NADH + H+ (R01388, EC 1.1.1.29). Catalysed by glycerate dehydrogenase: OH491_24135.
Acetate => Acetyl-CoA. ATP + Acetate + CoA <=> AMP + Diphosphate + Acetyl-CoA (R00235, EC 6.2.1.1). Catalysed by acetyl-CoA synthetase: acs (OH491_06180).
Formate + Tetrahydrofolate => 10-Formyltetrahydrofolate. Tetrahydrofolate + Formate + ATP <=> ADP + Orthophosphate + 10-Formyltetrahydrofolate (R00943, EC 6.3.4.3). Catalysed by formate--tetrahydrofolate ligase: OH491_05530.
10-Formyltetrahydrofolate => 5,10-Methenyltetrahydrofolate. 5,10-Methenyltetrahydrofolate + H2O <=> 10-Formyltetrahydrofolate + H+ (R01655, EC 3.5.4.9). Catalysed by methylenetetrahydrofolate dehydrogenase (NADP+) / methenyltetrahydrofolate cyclohydrolase: folD (OH491_21630).
5,10-Methenyltetrahydrofolate => 5,10-Methylenetetrahydrofolate. 5,10-Methylenetetrahydrofolate + NADP+ <=> 5,10-Methenyltetrahydrofolate + NADPH (R01220, EC 1.5.1.5). Catalysed by methylenetetrahydrofolate dehydrogenase (NADP+) / methenyltetrahydrofolate cyclohydrolase: folD.
5,10-Methylenetetrahydrofolate => 5-Methyltetrahydrofolate. 5-Methyltetrahydrofolate + NAD+ <=> 5,10-Methylenetetrahydrofolate + NADH + H+ (R07168, EC 1.5.1.54). Catalysed by methylenetetrahydrofolate reductase (NADH): metF (OH491_13850).
Fumarate <=> Succinate. Fumarate + Coenzyme M + Coenzyme B <=> Succinate + Coenzyme M 7-mercaptoheptanoylthreonine-phosphate heterodisulfide (R10660, EC 1.3.4.1). Catalysed by fumarate reductase (CoM/CoB) subunit A: OH491_03395.
Methanol => 2-(Methylthio)ethanesulfonate. Methanol + Coenzyme M <=> 2-(Methylthio)ethanesulfonate + H2O (R09098, EC 2.1.1.90). Catalysed by methanol---5-hydroxybenzimidazolylcobamide Co-methyltransferase: OH491_00435.
D-Ribose 5-phosphate <=> 5-Phospho-alpha-D-ribose 1-diphosphate. ATP + D-Ribose 5-phosphate <=> AMP + 5-Phospho-alpha-D-ribose 1-diphosphate (R01049, EC 2.7.6.1). Catalysed by ribose-phosphate pyrophosphokinase: OH491_23425.
Crotonoyl-CoA => Butanoyl-CoA. Butanoyl-CoA + NAD+ <=> Crotonoyl-CoA + NADH + H+ (R01171, EC 1.3.1.44). Catalysed by enoyl-[acyl-carrier protein] reductase / trans-2-enoyl-CoA reductase (NAD+): OH491_00885.
2-Oxoglutarate => Succinyl-CoA. 2-Oxoglutarate + CoA + NAD+ <=> Succinyl-CoA + CO2 + NADH + H+ (R08549, EC 1.2.1.105). Catalysed by 2-oxoglutarate dehydrogenase E1 component: OH491_10730; dihydrolipoyl dehydrogenase: lpdA; 2-oxoglutarate dehydrogenase E2 component (dihydrolipoamide succinyltransferase): odhB.
alpha-D-Glucose 6-phosphate <=> beta-D-Fructose 6-phosphate (R02740, EC 5.3.1.9). Catalysed by glucose-6-phosphate isomerase: OH491_02790; glucose-6-phosphate isomerase, archaeal: OH491_18025, OH491_18045.
L-Serine => Ammonia + Pyruvate. L-Serine <=> Pyruvate + Ammonia (R00220, EC 4.3.1.17, 4.3.1.19). Catalysed by L-serine dehydratase: sdaAB (OH491_01935), sdaAA (OH491_01940); threonine dehydratase: OH491_14490.
D-Gluconic acid => 6-Phospho-D-gluconate. ATP + D-Gluconic acid <=> ADP + 6-Phospho-D-gluconate (R01737, EC 2.7.1.12). Catalysed by gluconokinase: OH491_08605.
Links beta-D-Glucose and D-Glucono-1,5-lactone. beta-D-Glucose + NAD+ <=> D-Glucono-1,5-lactone + NADH + H+ (R01520, EC 1.1.1.47). Catalysed by glucose 1-dehydrogenase: OH491_06500.
Links beta-D-Glucose and D-Glucono-1,5-lactone. beta-D-Glucose + NADP+ <=> D-Glucono-1,5-lactone + NADPH + H+ (R01521, EC 1.1.1.47). Catalysed by glucose 1-dehydrogenase: OH491_06500.

## Modules complete in this genome
Cysteine biosynthesis, serine => cysteine (M00021)
Citrate cycle, second carbon oxidation, 2-oxoglutarate => oxaloacetate (M00011)
Glycolysis, core module involving three-carbon compounds (M00002)
Pentose phosphate pathway (Pentose phosphate cycle) (M00004)
PRPP biosynthesis, ribose-5P => PRPP (M00005)
Pentose phosphate pathway, oxidative phase, glucose-6P => ribulose-5P (M00006)
Glycolysis (Embden-Meyerhof pathway), glucose => pyruvate (M00001)
Pentose phosphate pathway, non-oxidative phase, fructose-6P => ribose-5P (M00007)
Glycine cleavage system (M00621)
Phosphate acetyltransferase-acetate kinase pathway, acetyl-CoA => acetate (M00579)
Pyruvate oxidation, pyruvate => acetyl-CoA (M00307)
CAM (Crassulacean acid metabolism), light (M00169)
